1261065.4 (emmamglass/bacterialvaginosis_interactions): Drug metabolism - cytochrome P450
Organism: Gardnerella vaginalis JCP8070
4 reactions and 2 genes.
The model file names no subsystems; reactions are grouped by the subsystem or pathway that their identifiers have in BiGG, VMH, KEGG or MetaCyc, so a group may be only a fragment of its pathway.
Identifiers like abs:AZOBR_p1130155 are KEGG genes, often of other species, which seem to stand in for this genome's matching genes.

- Aldophosphamide + GSH ⇌ 4-Glutathionyl cyclophosphamide + H2O in the cytosol. 4-Glutathionyl Cyclophosphamide Hydrolase (EC 2.5.1.18), encoded by abs:AZOBR_p1130155.
- 2-Phenyl-1,3-propanediol monocarbamate + NAD ⇌ 3-Carbamoyl-2-phenylpropionaldehyde + NADH + H+ in the cytosol. 2-phenyl-1,3-propanediol monocarbamate:NAD+ oxidoreductase (EC 1.1.1.1), encoded by gvg:HMPREF0421_20841.
- 4-Hydroxy-5-phenyltetrahydro-1,3-oxazin-2-one + NAD → 5-Phenyl-1,3-oxazinane-2,4-dione + NADH + H+ in the cytosol. 4-hydroxy-5-phenyltetrahydro-1,3-oxazin-2-one:NAD+ oxidoreductase (EC 1.1.1.1), encoded by gvg:HMPREF0421_20841.
- NADH + H+ + Aldophosphamide ⇌ Alcophosphamide + NAD in the cytosol. alcophosphamide:NAD+ oxidoreductase (EC 1.1.1.1), encoded by gvg:HMPREF0421_20841.